One subsystem of AGORA2 Streptococcus agalactiae FSL S3 128, a genome-scale metabolic model of Streptococcus agalactiae FSL S3 128, version 2.01: 29 reactions and 28 genes.

- chorismate + L-glutamine -> 4-amino-4-deoxychorismate + L-glutamate in the cytosol. 4-amino-4-deoxychorismate synthase (EC 2.6.1.85), encoded by 1154791.3.334_21.peg or 1154791.3.693_22.peg. MetaNetX MNXR30623.
- 4-amino-4-deoxychorismate -> 4-Aminobenzoate + H+ + Pyruvate in the cytosol. 4-aminobenzoate synthase (EC 4.1.3.38), encoded by 1154791.3.693_22.peg. MetaNetX MNXR467.
- 2-Amino-4-hydroxy-6-hydroxymethyl-7,8-dihydropteridine + 4-Aminobenzoate -> Dihydropteroate + H2O in the cytosol. dihydropteroate synthase (EC 2.5.1.15), encoded by (SAG0033_RS0108655 or WP_000690156.1) or aroA [WP_000772014.1]. MetaNetX MNXR1587.
- ATP + Dihydropteroate + L-glutamate -> ADP + 7,8-Dihydrofolate + H+ + phosphate in the cytosol. dihydrofolate synthase (EC 6.3.2.12), encoded by 1154791.3.1690_11_19.peg. MetaNetX MNXR32670.
- 7,8-Dihydrofolate + NADP+ <-> Folate + NADPH in the cytosol. dihydrofolate reductase (EC 1.5.1.3), encoded by SAG0033_RS0104980 or QOR44_RS06445 [WP_000166043.1] or WP_000358404.1. MetaNetX MNXR2269.
- 7,8-Dihydrofolate + H+ + NADPH <-> NADP+ + 5,6,7,8-Tetrahydrofolate in the cytosol. Dihydrofolate Reductase (EC 1.5.1.3), encoded by 1154791.3.971_12.peg. Rhea 15012; KEGG R00939; MetaNetX MNXR97401.
- 5-formyltetrahydrofolate(2-) + L-glutamate <-> H+ + N-Formyl-L-glutamate + 5,6,7,8-Tetrahydrofolate in the cytosol. 5-Formyltetrahydrofolate:L-glutamate N-formiminotransferase, encoded by SAG0033_RS0101045 or WP_000163891.1.
- ATP + L-glutamate + 5,6,7,8-Tetrahydrofolate -> ADP + H+ + phosphate + Tetrahydrofolyl-[Glu](2) in the cytosol. TetrahydrofolateL-glutamate gamma-ligase (ADP-forming) (EC 6.3.2.17), encoded by 1154791.3.1690_11_19.peg. MetaNetX MNXR82872.
- ATP + Formate + 5,6,7,8-Tetrahydrofolate -> 10-Formyltetrahydrofolate + ADP + phosphate in the cytosol. Formate-Tetrahydrofolate Ligase (EC 6.3.2.17), encoded by SAG0033_RS0108485 or WP_000845311.1. MetaNetX MNXR2319.
- 10-Formyltetrahydrofolate + ATP + 4 L-glutamate -> 10-formyltetrahydrofolate-[Glu](5) + ADP + 3 H2O + H+ + phosphate in the cytosol. Folylpolyglutamate Synthetase (10Fthf) (EC 6.3.2.17), encoded by (WP_000222109.1 or SAG0033_RS0108665) and SAG0033_RS0108665. MetaNetX MNXR81305.
- H2O + 5,10-Methenyltetrahydrofolate <-> 10-Formyltetrahydrofolate + H+ in the cytosol. Methenyltetrahydrofolate Cyclohydrolase (EC 3.5.4.9), encoded by (SAG0033_RS0108485 or WP_000845311.1) or (SAG0033_RS0107290 and SAG0033_RS0107290). Rhea 23703; KEGG R01655; MetaNetX MNXR101748.
- 5-Formiminotetrahydrofolate + L-glutamate <-> N-Formimidoyl-L-glutamate + H+ + 5,6,7,8-Tetrahydrofolate in the cytosol. Glutamate formiminotransferase (EC 2.1.2.5) @ Glutamate formyltransferase, encoded by SAG0033_RS0101045 or WP_000163891.1. MetaNetX MNXR32839.
- Glycine + NAD+ + 5,6,7,8-Tetrahydrofolate -> CO2 + 5,10-Methylenetetrahydrofolate + NADH + Ammonium in the cytosol. Glycine Cleavage System (EC 2.1.2.10), encoded by WP_000717515.1 or SAG0033_RS0108725. MetaNetX MNXR83036.
- 5-Methyltetrahydrofolate + NADP+ <-> 2 H+ + 5,10-Methylenetetrahydrofolate + NADPH in the cytosol. methylenetetrahydrofolate reductase NADPH2 (EC 1.5.1.20), encoded by SAG0033_RS0102560. MetaNetX MNXR3645.
- 5,10-Methylenetetrahydrofolate + NADP+ <-> 5,10-Methenyltetrahydrofolate + NADPH in the cytosol. Methylenetetrahydrofolate Dehydrogenase (NADP) (EC 1.5.1.5), encoded by SAG0033_RS0107290 and SAG0033_RS0107290. Rhea 22815; KEGG R01220; MetaNetX MNXR101749.
- 5-formyltetrahydrofolate(2-) + H+ <-> H2O + 5,10-Methenyltetrahydrofolate in the cytosol. aminomethyltransferase, encoded by WP_000717515.1 or SAG0033_RS0108725. MetaNetX MNXR2272.
- N2-Formyl-N1-(5-phospho-D-ribosyl)glycinamide + 2 H+ + 5,6,7,8-Tetrahydrofolate <-> N1-(5-Phospho-D-ribosyl)glycinamide + H2O + 5,10-Methenyltetrahydrofolate in the cytosol. rxn03005, encoded by WP_000717515.1 or SAG0033_RS0108725.
- 2-Amino-4-hydroxy-6-hydroxymethyl-7,8-dihydropteridine diphosphate + 4-Aminobenzoate -> Dihydropteroate + Diphosphate in the cytosol. dihydropteroate synthase (EC 2.5.1.15), encoded by 1154791.3.1688.peg. MetaNetX MNXR69004.
- 7,8-dihydroneopterin 3-triphosphate(4-) + 3 H2O -> Dihydroneopterin + 2 H+ + 3 phosphate in the cytosol. alkaline phosphatase (Dihydroneopterin) (EC 3.1.3.1), encoded by WP_000721256.1. MetaNetX MNXR603.
- Dihydroneopterin -> 2-Amino-4-hydroxy-6-hydroxymethyl-7,8-dihydropteridine + glycolaldehyde in the cytosol. dihydroneopterin aldolase (EC 4.1.2.25), encoded by 1154791.3.1687_7.peg. MetaNetX MNXR1567.
- 2-Amino-4-hydroxy-6-hydroxymethyl-7,8-dihydropteridine + ATP -> 2-Amino-4-hydroxy-6-hydroxymethyl-7,8-dihydropteridine diphosphate + AMP + H+ in the cytosol. 2-amino-4-hydroxy-6-hydroxymethyldihydropteridine diphosphokinase (EC 2.7.6.3), encoded by 1154791.3.1686.peg. MetaNetX MNXR55638.
- meso-2,6-Diaminoheptanedioate + H2O + NADP+ <-> H+ + L-2-Amino-6-oxopimelate + NADPH + Ammonium in the cytosol. Meso-diaminopimelate D-dehydrogenase (EC 1.4.1.16), encoded by WP_000200440.1. MetaNetX MNXR93769.
- 7,8-dihydroneopterin 3-triphosphate(4-) + H2O -> Dihydroneopterin monophosphate + H+ + Diphosphate in the cytosol. Dihydroneopterin triphosphate pyrophosphatase (EC 3.6.1.-), no gene assigned. MetaNetX MNXR1717.
- Dihydroneopterin monophosphate + H2O -> Dihydroneopterin + phosphate in the cytosol. Dihydroneopterin monophosphate dephosphorylase (EC 3.6.1.-), no gene assigned. MetaNetX MNXR1716.
- 5-formyltetrahydrofolate(2-) + ATP -> ADP + 5,10-Methenyltetrahydrofolate + phosphate in the cytosol. 5-Formethyltetrahydrofolate Cyclo-Ligase (EC 6.3.3.2), encoded by WP_000412415.1 or SAG0033_RS0107620. Rhea 10491; KEGG R02301; MetaNetX MNXR99668.
- GTP + H2O -> Formamidopyrimidine nucleoside triphosphate in the cytosol. GTP 7, 8-8, 9-Dihydrolase (EC 3.5.4.16), encoded by SAG0033_RS0108660. MetaNetX MNXR2834.
- Formamidopyrimidine nucleoside triphosphate + H2O -> 2,5-Diaminopyrimidine nucleoside triphosphate + Formate + H+ in the cytosol. Formamidopyrimidine Nucleoside Triphosphate 7, 8-8, 9-Dihydrolase (EC 3.5.4.16), encoded by SAG0033_RS0108660. MetaNetX MNXR85297.
- 2,5-Diaminopyrimidine nucleoside triphosphate -> 2,5-Diamino-6-(5-triphosphoryl-3,4-trihydroxy-2-oxopentyl)- amino-4-oxopyrimidine in the cytosol. GTP 7, 8-8, 9-Dihydrolase (EC 3.5.4.16), encoded by SAG0033_RS0108660. MetaNetX MNXR74388.
- 7,8-dihydroneopterin 3-triphosphate(4-) + H2O -> 2,5-Diamino-6-(5-triphosphoryl-3,4-trihydroxy-2-oxopentyl)- amino-4-oxopyrimidine in the cytosol. 2-Amino-4-Hydroxy-6- (Erythro-1, 2, 3-Trihydroxypropyl) Dihydropteridine Triphosphate 7, 8-8, 9-Dihydrolase (EC 3.5.4.16), encoded by SAG0033_RS0108660. MetaNetX MNXR74304.

Subsystem: Folate metabolism